Pyrimidine catabolism in Bacteroides sp HPS0048
Subsystem of AGORA2 Bacteroides sp HPS0048, a genome-scale metabolic model of Bacteroides sp HPS0048, version 2.01. It holds 9 reactions and 7 genes.

reaction | equation | compartment | EC | gene rule | PMID
DCMPDA: DCMP Deaminase | dCMP + H2O + H+ ⇌ dUMP + Ammonium | cytosol | 3.5.4.12 | HMPREF1214_RS07270 | -
NTD1: 5-Nucleotidase (dUMP) | dUMP + H2O → Deoxyuridine + phosphate | cytosol | 3.1.3.5, 3.1.3.89 | (HMPREF1214_RS05405 or HMPREF1214_RS13725 or HMPREF1214_RS05410) or HMPREF1214_RS06270 | -
DUTPDP: DUTP Diphosphatase | dUTP + H2O → dUMP + H+ + Diphosphate | cytosol | 3.6.1.-, 3.6.1.23, 3.6.1.9 | HMPREF1214_RS03920 | -
NTD2: 5-Nucleotidase (UMP) | H2O + UMP → phosphate + Uridine | cytosol | 3.1.3.5 | HMPREF1214_RS05405 or HMPREF1214_RS13725 or HMPREF1214_RS05410 | -
NTD3: 5-Nucleotidase (dCMP) | dCMP + H2O → Deoxycytidine + phosphate | cytosol | 3.1.3.5, 3.1.3.89 | HMPREF1214_RS05405 or HMPREF1214_RS05410 or HMPREF1214_RS13725 | -
DCYTD: Deoxycytidine Deaminase | Deoxycytidine + H2O + H+ → Deoxyuridine + Ammonium | cytosol | 3.5.4.5 | HMPREF1214_RS16680 | -
NTD4: 5-Nucleotidase (CMP) | CMP + H2O → Cytidine + phosphate | cytosol | 3.1.3.5, 3.1.3.91 | HMPREF1214_RS05405 or HMPREF1214_RS13725 or HMPREF1214_RS05410 | -
CYTD: Cytidine Deaminase | Cytidine + H2O + H+ → Ammonium + Uridine | cytosol | 3.5.4.5 | HMPREF1214_RS16680 | -
NTD5: 5-Nucleotidase (dTMP) | dTMP + H2O → phosphate + Thymidine | cytosol | 3.1.3.35, 3.1.3.5, 3.1.3.89 | HMPREF1214_RS05410 or HMPREF1214_RS13725 or HMPREF1214_RS05405 | -